Organism: Weissella confusa LBAE C39-2
Category: Metabolite Pathway / Metabolic
Propagated by homology from SMP0001054

## Description
Phospholipids are membrane components in E. coli. The major phospholipids of E. coli are phosphatidylethanolamine, phosphatidylglycerol, and cardiolipin. All phospholipids contain sn-glycerol-3-phosphate esterified with fatty acids at the sn-1 and sn-2 positions. The reaction starts from a glycerone phosphate (dihydroxyacetone phosphate) produced in glycolysis. The glycerone phosphate is transformed into an sn-glycerol 3-phosphate (glycerol 3 phosphate) by NADPH-driven glycerol-3-phosphate dehydrogenase. sn-Glycerol 3-phosphate is transformed to a 1-acyl-sn-glycerol 3-phosphate (lysophosphatidic acid). This can be achieved by an sn-glycerol-3-phosphate acyltransferase that interacts either with a long-chain acyl-CoA or with an acyl-[acp]. The 1-acyl-sn-glycerol 3-phosphate is transformed into a 1,2-diacyl-sn-glycerol 3-phosphate (phosphatidic acid) through a 1-acylglycerol-3-phosphate O-acyltransferase. This compound is then converted into a CPD-diacylglycerol through a CTP phosphatidate cytididyltransferase. CPD-diacylglycerol can be transformed either into an L-1-phosphatidylserine or an L-1-phosphatidylglycerol-phosphate through a phosphatidylserine synthase or a phosphatidylglycerophosphate synthase, respectively. The L-1-phosphatidylserine transforms into L-1-phosphatidylethanolamine through a phosphatidylserine decarboxylase. On the other hand, L-1-phosphatidylglycerol-phosphate gets transformed into an L-1-phosphatidyl-glycerol through a phosphatidylglycerophosphatase. These 2 products combine to produce a cardiolipin and an ethanolamine. The L-1 phosphatidyl-glycerol can also interact with cardiolipin synthase resulting in a glycerol and a cardiolipin.

Pathway: Phospholipid Biosynthesis CL(14:0/16:0/19:0cycw7/14:0) (SMP0612636)